Nitrogen metabolism in Clostridioides difficile M68
Subsystem of 699037.5 (emmamglass/PATHGENN), a genome-scale metabolic model of Clostridioides difficile M68. It holds 7 reactions and 17 genes.
The model file names no subsystems; reactions are grouped by the subsystem or pathway that their identifiers have in BiGG, VMH, KEGG or MetaCyc, so a group may be only a fragment of its pathway.
The model names genes by KEGG entries, such as cdf:CD630_35890. These are probably homologs, not this organism's own genes.

reaction | equation | compartment | EC | gene rule | PMID
rxn01016_c: ATP:carbamate phosphotransferase | Carbamate + ATP <-> ADP + Carbamoylphosphate | cytosol | 2.7.2.2 | haxi:HAALTHF_04080n or cdf:CD630_35890 or cdf:CD630_35880 or cdc:CD196_3382 or cdf:CD630_35910 | -
rxn00388_c: Nitrile aminohydrolase | R-CN + 2 H2O <-> Carboxylic acid + NH3 | cytosol | 3.5.5.1, 3.5.5.2, 3.5.5.5 | lrs:PX52LOC_04805 or cdf:CD630_28420 | -
rxn14250_c: ethylnitronate:oxygen 2-oxidoreductase (nitrite-forming) | Ethylnitronate + O2 + H+ + FMNH2 <-> Nitrite + H2O + FMN + Acetaldehyde | cytosol | 1.13.12.16 | pdc:CDIF630_02349 or amij:EQM06_11510 | -
rxn14028_c: ammonium-hydroxide:NADP+ oxidoreductase | 3 NADH + 4 H+ + Nitrite -> NH4OH + H2O + 3 NAD | cytosol | 1.7.1.4 | fva:FV113G1_06790 or cbj:H04402_01403 or ctc:CTC_02521 or cia:BEN51_09555 | -
rxn32447_c: Ferredoxin--Nitrite Reductase | 7 H+ + Nitrite + 6 Reducedferredoxin <-> 2 H2O + NH3 + 6 Oxidizedferredoxin | cytosol | 1.7.7.1 | cdf:CD630_24310 | -
rxn06874_c: reduced ferredoxin:dinitrogen oxidoreductase (ATP-hydrolysing) | N2 + 16 H2O + 16 ATP + 8 Reducedferredoxin <-> 16 ADP + 16 Phosphate + 2 NH3 + 6 H+ + 8 Oxidizedferredoxin + H2 | cytosol | 1.18.6.1 | tsg:HLK68_07465 or mzi:HWN40_01995 | -
rxn27936_c: Hydroxylamine Reductase (Nadh) | Hydroxylamine + NADH + 2 H+ -> H2O + NAD + NH3 | cytosol | 1.7.1.10, 1.7.99.1 | cdf:CD630_21680 | -

Genes: haxi:HAALTHF_04080n, cdf:CD630_35890, cdf:CD630_35880, cdc:CD196_3382, cdf:CD630_35910, lrs:PX52LOC_04805, cdf:CD630_28420, pdc:CDIF630_02349, amij:EQM06_11510, fva:FV113G1_06790, cbj:H04402_01403, ctc:CTC_02521, cia:BEN51_09555, tsg:HLK68_07465, mzi:HWN40_01995, cdf:CD630_21680, cdf:CD630_24310